Post-synaptic neuron GSMM (SchroederLabWSU/ecMMU1868-TPS): Reactions with no subsystem (part 1 of 6)
Organism: Mus musculus
2034 reactions and 1850 genes.

1. (R)-3-Hydroxybutanoate transport via H+ symport, postc
   (R)-3-Hydroxybutyrate [extracellular] + H+ [extracellular] => (R)-3-Hydroxybutyrate [postsynaptic cytoplasm] + H+ [postsynaptic cytoplasm]

2. Sodium transport, postc
   Sodium [synaptic cleft] => Sodium [postsynaptic cytoplasm]

3. Sodium transport, syn
   Sodium [extracellular] => Sodium [synaptic cleft]

4. Sodium transport, syn (reversible)
   Sodium [synaptic cleft] => Sodium [extracellular]

5. usage_prot_A0A023J5X5
   prot_pool => prot_A0A023J5X5  (cytoplasm)
   Genes: mt-Cytb

6. usage_prot_A0A023J5X7
   prot_pool => prot_A0A023J5X7  (cytoplasm)
   Genes: mt-Nd4

7. usage_prot_A0A023J5X8
   prot_pool => prot_A0A023J5X8  (cytoplasm)
   Genes: mt-Nd2

8. usage_prot_A0A023J5Y1
   prot_pool => prot_A0A023J5Y1  (cytoplasm)
   Genes: mt-Co2

9. usage_prot_A0A023J5Y7
   prot_pool => prot_A0A023J5Y7  (cytoplasm)
   Genes: mt-Nd3

10. usage_prot_A0A023J5Z3
   prot_pool => prot_A0A023J5Z3  (cytoplasm)
   Genes: mt-Nd6

11. usage_prot_A0A023J5Z6
   prot_pool => prot_A0A023J5Z6  (cytoplasm)
   Genes: mt-Nd1

12. usage_prot_A0A023J612
   prot_pool => prot_A0A023J612  (cytoplasm)
   Genes: mt-Co1

13. usage_prot_A0A023J622
   prot_pool => prot_A0A023J622  (cytoplasm)
   Genes: mt-Co3

14. usage_prot_A0A068BEQ2
   prot_pool => prot_A0A068BEQ2  (cytoplasm)
   Genes: Hsd17b8

15. 3-oxoacyl-[acyl-carrier-protein] reductase (n-C10:0)
   3-Oxodecanoyl-[acyl-carrier protein] + H+ + NADPH + 0.384548 prot_A0A068BEQ2 + 0.217593 prot_D3Z6C4 => (R)-3-Hydroxydecanoyl-[acyl-carrier protein] + NADP+  (cytoplasm)
   Genes: Cbr4 and Hsd17b8
   KEGG R04534

16. 3-hydroxyacyl-[acyl-carrier-protein] dehydratase (n-C10:0)
   (R)-3-Hydroxydecanoyl-[acyl-carrier protein] + 0.137239 prot_A0A0U1RNJ1 => H2O + Trans-Dec-2-enoyl-[acyl-carrier protein]  (cytoplasm)
   Genes: Fasn
   KEGG R04535

17. 3-hydroxyacyl-[acyl-carrier-protein] dehydratase (n-C10:0) (reversible)
   H2O + 0.137239 prot_A0A0U1RNJ1 + Trans-Dec-2-enoyl-[acyl-carrier protein] => (R)-3-Hydroxydecanoyl-[acyl-carrier protein]  (cytoplasm)
   Genes: Fasn
   KEGG R04535

18. 3-hydroxyacyl-[acyl-carrier-protein] dehydratase (n-C10:0)
   (R)-3-Hydroxydecanoyl-[acyl-carrier protein] => H2O + Trans-Dec-2-enoyl-[acyl-carrier protein]  (cytoplasm)
   Genes: Htd2
   KEGG R04535

19. 3-hydroxyacyl-[acyl-carrier-protein] dehydratase (n-C10:0) (reversible)
   H2O + Trans-Dec-2-enoyl-[acyl-carrier protein] => (R)-3-Hydroxydecanoyl-[acyl-carrier protein]  (cytoplasm)
   Genes: Htd2
   KEGG R04535

20. 3-oxoacyl-[acyl-carrier-protein] reductase (n-C10:0) (reversible)
   (R)-3-Hydroxydecanoyl-[acyl-carrier protein] + NADP+ + 0.137239 prot_A0A0U1RNJ1 => 3-Oxodecanoyl-[acyl-carrier protein] + H+ + NADPH  (cytoplasm)
   Genes: Fasn
   KEGG R04534

21. 3-oxoacyl-[acyl-carrier-protein] reductase (n-C10:0)
   3-Oxodecanoyl-[acyl-carrier protein] + H+ + NADPH + 0.137239 prot_A0A0U1RNJ1 => (R)-3-Hydroxydecanoyl-[acyl-carrier protein] + NADP+  (cytoplasm)
   Genes: Fasn
   KEGG R04534

22. 3-oxoacyl-[acyl-carrier-protein] reductase (n-C10:0) (reversible)
   (R)-3-Hydroxydecanoyl-[acyl-carrier protein] + NADP+ + 0.951932 prot_A0A068BEQ2 + 0.538642 prot_D3Z6C4 => 3-Oxodecanoyl-[acyl-carrier protein] + H+ + NADPH  (cytoplasm)
   Genes: Cbr4 and Hsd17b8
   KEGG R04534

23. Decanoyl acyl carrier proteinmalonyl CoA C acyltransferase
   H+ + NADH + 0.137239 prot_A0A0U1RNJ1 + Trans-Dec-2-enoyl-[acyl-carrier protein] => Decanoyl-ACP (n-C10:0ACP) + NAD+  (cytoplasm)
   Genes: Fasn
   KEGG R04961

24. 3-oxoacyl-[acyl-carrier-protein] synthase (n-C12:0)
   Decanoyl-ACP (n-C10:0ACP) + Malonyl-[acyl-carrier protein] + 945.236 prot_A0A0U1RNJ1 => 3-Oxododecanoyl-[acyl-carrier protein] + Acyl carrier protein + CO2  (cytoplasm)
   Genes: Fasn
   KEGG R04963

25. 3-oxoacyl-[acyl-carrier-protein] reductase (n-C12:0)
   3-Oxododecanoyl-[acyl-carrier protein] + H+ + NADPH + 0.137239 prot_A0A0U1RNJ1 => (R)-3-Hydroxydodecanoyl-[acyl-carrier protein] + NADP+  (cytoplasm)
   Genes: Fasn
   KEGG R04964

26. 3-hydroxyacyl-[acyl-carrier-protein] dehydratase (n-C12:0)
   (R)-3-Hydroxydodecanoyl-[acyl-carrier protein] + 0.137239 prot_A0A0U1RNJ1 => H2O + Trans-Dodec-2-enoyl-[acyl-carrier protein]  (cytoplasm)
   Genes: Fasn
   KEGG R04965

27. 3-hydroxyacyl-[acyl-carrier-protein] dehydratase (n-C12:0) (reversible)
   H2O + 0.137239 prot_A0A0U1RNJ1 + Trans-Dodec-2-enoyl-[acyl-carrier protein] => (R)-3-Hydroxydodecanoyl-[acyl-carrier protein]  (cytoplasm)
   Genes: Fasn
   KEGG R04965

28. 3-hydroxyacyl-[acyl-carrier-protein] dehydratase (n-C12:0)
   (R)-3-Hydroxydodecanoyl-[acyl-carrier protein] => H2O + Trans-Dodec-2-enoyl-[acyl-carrier protein]  (cytoplasm)
   Genes: Htd2
   KEGG R04965

29. 3-hydroxyacyl-[acyl-carrier-protein] dehydratase (n-C12:0) (reversible)
   H2O + Trans-Dodec-2-enoyl-[acyl-carrier protein] => (R)-3-Hydroxydodecanoyl-[acyl-carrier protein]  (cytoplasm)
   Genes: Htd2
   KEGG R04965

30. 3-oxoacyl-[acyl-carrier-protein] reductase (n-C12:0) (reversible)
   (R)-3-Hydroxydodecanoyl-[acyl-carrier protein] + NADP+ + 0.137239 prot_A0A0U1RNJ1 => 3-Oxododecanoyl-[acyl-carrier protein] + H+ + NADPH  (cytoplasm)
   Genes: Fasn
   KEGG R04964

31. 3-oxoacyl-[acyl-carrier-protein] reductase (n-C12:0)
   3-Oxododecanoyl-[acyl-carrier protein] + H+ + NADPH + 0.384548 prot_A0A068BEQ2 + 0.217593 prot_D3Z6C4 => (R)-3-Hydroxydodecanoyl-[acyl-carrier protein] + NADP+  (cytoplasm)
   Genes: Cbr4 and Hsd17b8
   KEGG R04964

32. 3-oxoacyl-[acyl-carrier-protein] reductase (n-C12:0) (reversible)
   (R)-3-Hydroxydodecanoyl-[acyl-carrier protein] + NADP+ + 0.951932 prot_A0A068BEQ2 + 0.538642 prot_D3Z6C4 => 3-Oxododecanoyl-[acyl-carrier protein] + H+ + NADPH  (cytoplasm)
   Genes: Cbr4 and Hsd17b8
   KEGG R04964

33. Enoyl-[acyl-carrier-protein] reductase (NADPH) (n-C12:0)
   H+ + NADPH + 0.137239 prot_A0A0U1RNJ1 + Trans-Dodec-2-enoyl-[acyl-carrier protein] => Dodecanoyl-ACP (n-C12:0ACP) + NADP+  (cytoplasm)
   Genes: Fasn
   KEGG R04725

34. 3-oxoacyl-[acyl-carrier-protein] synthase (n-C14:0)
   Dodecanoyl-ACP (n-C12:0ACP) + Malonyl-[acyl-carrier protein] + 945.236 prot_A0A0U1RNJ1 => 3-Oxotetradecanoyl-[acyl-carrier protein] + Acyl carrier protein + CO2  (cytoplasm)
   Genes: Fasn
   KEGG R04726

35. 3-oxoacyl-[acyl-carrier-protein] reductase (n-C14:0)
   3-Oxotetradecanoyl-[acyl-carrier protein] + H+ + NADPH + 0.137239 prot_A0A0U1RNJ1 => (R)-3-Hydroxytetradecanoyl-[acyl-carrier protein] + NADP+  (cytoplasm)
   Genes: Fasn
   KEGG R04566

36. 3-hydroxyacyl-[acyl-carrier-protein] dehydratase (n-C14:0)
   (R)-3-Hydroxytetradecanoyl-[acyl-carrier protein] + 0.137239 prot_A0A0U1RNJ1 => H2O + Trans-Tetradec-2-enoyl-[acyl-carrier protein]  (cytoplasm)
   Genes: Fasn
   KEGG R04568

37. 3-hydroxyacyl-[acyl-carrier-protein] dehydratase (n-C14:0) (reversible)
   H2O + 0.137239 prot_A0A0U1RNJ1 + Trans-Tetradec-2-enoyl-[acyl-carrier protein] => (R)-3-Hydroxytetradecanoyl-[acyl-carrier protein]  (cytoplasm)
   Genes: Fasn
   KEGG R04568

38. 3-hydroxyacyl-[acyl-carrier-protein] dehydratase (n-C14:0)
   (R)-3-Hydroxytetradecanoyl-[acyl-carrier protein] => H2O + Trans-Tetradec-2-enoyl-[acyl-carrier protein]  (cytoplasm)
   Genes: Htd2
   KEGG R04568

39. 3-hydroxyacyl-[acyl-carrier-protein] dehydratase (n-C14:0) (reversible)
   H2O + Trans-Tetradec-2-enoyl-[acyl-carrier protein] => (R)-3-Hydroxytetradecanoyl-[acyl-carrier protein]  (cytoplasm)
   Genes: Htd2
   KEGG R04568

40. 3-oxoacyl-[acyl-carrier-protein] reductase (n-C14:0) (reversible)
   (R)-3-Hydroxytetradecanoyl-[acyl-carrier protein] + NADP+ + 0.137239 prot_A0A0U1RNJ1 => 3-Oxotetradecanoyl-[acyl-carrier protein] + H+ + NADPH  (cytoplasm)
   Genes: Fasn
   KEGG R04566

41. 3-oxoacyl-[acyl-carrier-protein] reductase (n-C14:0)
   3-Oxotetradecanoyl-[acyl-carrier protein] + H+ + NADPH + 0.384548 prot_A0A068BEQ2 + 0.217593 prot_D3Z6C4 => (R)-3-Hydroxytetradecanoyl-[acyl-carrier protein] + NADP+  (cytoplasm)
   Genes: Cbr4 and Hsd17b8
   KEGG R04566

42. 3-oxoacyl-[acyl-carrier-protein] reductase (n-C14:0) (reversible)
   (R)-3-Hydroxytetradecanoyl-[acyl-carrier protein] + NADP+ + 0.951932 prot_A0A068BEQ2 + 0.538642 prot_D3Z6C4 => 3-Oxotetradecanoyl-[acyl-carrier protein] + H+ + NADPH  (cytoplasm)
   Genes: Cbr4 and Hsd17b8
   KEGG R04566

43. Tetradecanoyl-[acp] synthesis
   H+ + NADH + 0.137239 prot_A0A0U1RNJ1 + Trans-Tetradec-2-enoyl-[acyl-carrier protein] => Myristoyl-ACP (n-C14:0ACP) + NAD+  (cytoplasm)
   Genes: Fasn
   KEGG R04966

44. Tetradecanoyl acyl carrier proteinmalonyl acyl carrier protein C acyltransferase
   Malonyl-[acyl-carrier protein] + Myristoyl-ACP (n-C14:0ACP) + 945.236 prot_A0A0U1RNJ1 => 3-Oxohexadecanoyl-[acyl-carrier protein] + Acyl carrier protein + CO2  (cytoplasm)
   Genes: Fasn
   KEGG R04968

45. 3-oxoacyl-[acyl-carrier-protein] reductase (n-C16:0)
   3-Oxohexadecanoyl-[acyl-carrier protein] + H+ + NADPH + 0.137239 prot_A0A0U1RNJ1 => R-3-hydroxypalmitoyl-[acyl-carrier protein] + NADP+  (cytoplasm)
   Genes: Fasn
   KEGG R04543

46. 3-hydroxyacyl-[acyl-carrier-protein] dehydratase (n-C16:0)
   R-3-hydroxypalmitoyl-[acyl-carrier protein] + 0.137239 prot_A0A0U1RNJ1 => H2O + Trans-Hexadec-2-enoyl-[acyl-carrier protein]  (cytoplasm)
   Genes: Fasn
   KEGG R04544

47. 3-hydroxyacyl-[acyl-carrier-protein] dehydratase (n-C16:0) (reversible)
   H2O + 0.137239 prot_A0A0U1RNJ1 + Trans-Hexadec-2-enoyl-[acyl-carrier protein] => R-3-hydroxypalmitoyl-[acyl-carrier protein]  (cytoplasm)
   Genes: Fasn
   KEGG R04544

48. 3-hydroxyacyl-[acyl-carrier-protein] dehydratase (n-C16:0)
   R-3-hydroxypalmitoyl-[acyl-carrier protein] => H2O + Trans-Hexadec-2-enoyl-[acyl-carrier protein]  (cytoplasm)
   Genes: Htd2
   KEGG R04544

49. 3-hydroxyacyl-[acyl-carrier-protein] dehydratase (n-C16:0) (reversible)
   H2O + Trans-Hexadec-2-enoyl-[acyl-carrier protein] => R-3-hydroxypalmitoyl-[acyl-carrier protein]  (cytoplasm)
   Genes: Htd2
   KEGG R04544

50. 3-oxoacyl-[acyl-carrier-protein] reductase (n-C16:0) (reversible)
   R-3-hydroxypalmitoyl-[acyl-carrier protein] + NADP+ + 0.137239 prot_A0A0U1RNJ1 => 3-Oxohexadecanoyl-[acyl-carrier protein] + H+ + NADPH  (cytoplasm)
   Genes: Fasn
   KEGG R04543

51. 3-oxoacyl-[acyl-carrier-protein] reductase (n-C16:0)
   3-Oxohexadecanoyl-[acyl-carrier protein] + H+ + NADPH + 0.384548 prot_A0A068BEQ2 + 0.217593 prot_D3Z6C4 => R-3-hydroxypalmitoyl-[acyl-carrier protein] + NADP+  (cytoplasm)
   Genes: Cbr4 and Hsd17b8
   KEGG R04543

52. 3-oxoacyl-[acyl-carrier-protein] reductase (n-C16:0) (reversible)
   R-3-hydroxypalmitoyl-[acyl-carrier protein] + NADP+ + 0.951932 prot_A0A068BEQ2 + 0.538642 prot_D3Z6C4 => 3-Oxohexadecanoyl-[acyl-carrier protein] + H+ + NADPH  (cytoplasm)
   Genes: Cbr4 and Hsd17b8
   KEGG R04543

53. hexadecanoyl-[acp]:NADP+ trans-2-oxidoreductase
   H+ + NADPH + 0.137239 prot_A0A0U1RNJ1 + Trans-Hexadec-2-enoyl-[acyl-carrier protein] => NADP+ + Palmitoyl-ACP (n-C16:0ACP)  (cytoplasm)
   Genes: Fasn
   KEGG R04970

54. hexadecanoyl-[acp]:NADP+ trans-2-oxidoreductase
   H+ + NADPH + Oxygen + Palmitoyl-ACP (n-C16:0ACP) + 0.910841 prot_standard => 2 H2O + Hexadecenoyl-[acyl-carrier protein] + NADP+  (cytoplasm)
   KEGG R08161

55. Fatty-acyl-ACP hydrolase, EC 3.1.2.14
   H2O + Hexadecenoyl-[acyl-carrier protein] + 0.910841 prot_standard => Acyl carrier protein + H+ + Hexadecenoate (N-C16:1)  (cytoplasm)
   KEGG R08162

56. Acetyl-CoA ACP transacylase, EC 2.3.1.-, 2.3.1.179, 2.3.1.180
   Acyl carrier protein + Acetyl Coenzyme A + 0.137239 prot_A0A0U1RNJ1 => Acetyl-ACP + CoA  (cytoplasm)
   Genes: Fasn
   Rhea 41791; KEGG R01624

57. Beta-ketoacyl-ACP synthase
   Acetyl-ACP + Malonyl-[acyl-carrier protein] + 945.236 prot_A0A0U1RNJ1 => Acyl carrier protein + Acetoacetyl-ACP + CO2  (cytoplasm)
   Genes: Fasn
   KEGG R04355

58. Malonyl-CoA-ACP transacylase, EC 2.3.1.39, 2.3.1.85
   Acyl carrier protein + H+ + Malonyl Coenzyme A + 0.137239 prot_A0A0U1RNJ1 => CoA + Malonyl-[acyl-carrier protein]  (cytoplasm)
   Genes: Fasn
   Rhea 41795; KEGG R01626

59. 3-oxoacyl-[acyl-carrier-protein] synthase (n-C10:0)
   Malonyl-[acyl-carrier protein] + Octanoyl-ACP (n-C8:0ACP) + 945.236 prot_A0A0U1RNJ1 => 3-Oxodecanoyl-[acyl-carrier protein] + Acyl carrier protein + CO2  (cytoplasm)
   Genes: Fasn
   KEGG R04960

60. 3-oxoacyl-[acyl-carrier-protein] synthase (n-C10:0)
   Malonyl-[acyl-carrier protein] + Octanoyl-ACP (n-C8:0ACP) + 168.903 prot_Q148P2 => 3-Oxodecanoyl-[acyl-carrier protein] + Acyl carrier protein + CO2  (cytoplasm)
   Genes: Oxsm
   KEGG R04960

61. 3-oxoacyl-[acyl-carrier-protein] synthase (n-C12:0)
   Decanoyl-ACP (n-C10:0ACP) + Malonyl-[acyl-carrier protein] + 168.903 prot_Q148P2 => 3-Oxododecanoyl-[acyl-carrier protein] + Acyl carrier protein + CO2  (cytoplasm)
   Genes: Oxsm
   KEGG R04963

62. 3-oxoacyl-[acyl-carrier-protein] synthase (n-C14:0)
   Dodecanoyl-ACP (n-C12:0ACP) + Malonyl-[acyl-carrier protein] + 168.903 prot_Q148P2 => 3-Oxotetradecanoyl-[acyl-carrier protein] + Acyl carrier protein + CO2  (cytoplasm)
   Genes: Oxsm
   KEGG R04726

63. 3-oxoacyl-[acyl-carrier-protein] synthase (n-C6:0)
   Butyryl-ACP (n-C4:0ACP) + Malonyl-[acyl-carrier protein] + 945.236 prot_A0A0U1RNJ1 => 3-Oxohexanoyl-[acyl-carrier protein] + Acyl carrier protein + CO2  (cytoplasm)
   Genes: Fasn
   KEGG R04952

64. 3-oxoacyl-[acyl-carrier-protein] reductase (n-C6:0)
   3-Oxohexanoyl-[acyl-carrier protein] + H+ + NADPH + 0.137239 prot_A0A0U1RNJ1 => (R)-3-Hydroxyhexanoyl-[acyl-carrier protein] + NADP+  (cytoplasm)
   Genes: Fasn
   KEGG R04953

65. 3-hydroxyacyl-[acyl-carrier-protein] dehydratase (n-C6:0)
   (R)-3-Hydroxyhexanoyl-[acyl-carrier protein] + 0.137239 prot_A0A0U1RNJ1 => H2O + Trans-Hex-2-enoyl-[acyl-carrier protein]  (cytoplasm)
   Genes: Fasn
   KEGG R04954

66. 3-hydroxyacyl-[acyl-carrier-protein] dehydratase (n-C6:0) (reversible)
   H2O + 0.137239 prot_A0A0U1RNJ1 + Trans-Hex-2-enoyl-[acyl-carrier protein] => (R)-3-Hydroxyhexanoyl-[acyl-carrier protein]  (cytoplasm)
   Genes: Fasn
   KEGG R04954

67. 3-hydroxyacyl-[acyl-carrier-protein] dehydratase (n-C6:0)
   (R)-3-Hydroxyhexanoyl-[acyl-carrier protein] => H2O + Trans-Hex-2-enoyl-[acyl-carrier protein]  (cytoplasm)
   Genes: Htd2
   KEGG R04954

68. 3-hydroxyacyl-[acyl-carrier-protein] dehydratase (n-C6:0) (reversible)
   H2O + Trans-Hex-2-enoyl-[acyl-carrier protein] => (R)-3-Hydroxyhexanoyl-[acyl-carrier protein]  (cytoplasm)
   Genes: Htd2
   KEGG R04954

69. 3-oxoacyl-[acyl-carrier-protein] reductase (n-C6:0) (reversible)
   (R)-3-Hydroxyhexanoyl-[acyl-carrier protein] + NADP+ + 0.137239 prot_A0A0U1RNJ1 => 3-Oxohexanoyl-[acyl-carrier protein] + H+ + NADPH  (cytoplasm)
   Genes: Fasn
   KEGG R04953

70. 3-oxoacyl-[acyl-carrier-protein] reductase (n-C6:0)
   3-Oxohexanoyl-[acyl-carrier protein] + H+ + NADPH + 0.384548 prot_A0A068BEQ2 + 0.217593 prot_D3Z6C4 => (R)-3-Hydroxyhexanoyl-[acyl-carrier protein] + NADP+  (cytoplasm)
   Genes: Cbr4 and Hsd17b8
   KEGG R04953

71. 3-oxoacyl-[acyl-carrier-protein] reductase (n-C6:0) (reversible)
   (R)-3-Hydroxyhexanoyl-[acyl-carrier protein] + NADP+ + 0.951932 prot_A0A068BEQ2 + 0.538642 prot_D3Z6C4 => 3-Oxohexanoyl-[acyl-carrier protein] + H+ + NADPH  (cytoplasm)
   Genes: Cbr4 and Hsd17b8
   KEGG R04953

72. Enoyl-[acyl-carrier-protein] reductase (NADH) (n-C6:0)
   H+ + NADH + 0.137239 prot_A0A0U1RNJ1 + Trans-Hex-2-enoyl-[acyl-carrier protein] => Hexanoyl-ACP (n-C6:0ACP) + NAD+  (cytoplasm)
   Genes: Fasn
   KEGG R04955

73. 3-oxoacyl-[acyl-carrier-protein] synthase (n-C8:0)
   Hexanoyl-ACP (n-C6:0ACP) + Malonyl-[acyl-carrier protein] + 945.236 prot_A0A0U1RNJ1 => 3-Oxooctanoyl-[acyl-carrier protein] + Acyl carrier protein + CO2  (cytoplasm)
   Genes: Fasn
   KEGG R04957

74. 3-oxoacyl-[acyl-carrier-protein] reductase (n-C8:0)
   3-Oxooctanoyl-[acyl-carrier protein] + H+ + NADPH + 0.137239 prot_A0A0U1RNJ1 => (R)-3-Hydroxyoctanoyl-[acyl-carrier protein] + NADP+  (cytoplasm)
   Genes: Fasn
   KEGG R04536

75. 3-hydroxyacyl-[acyl-carrier-protein] dehydratase (n-C8:0)
   (R)-3-Hydroxyoctanoyl-[acyl-carrier protein] + 0.137239 prot_A0A0U1RNJ1 => H2O + Trans-Oct-2-enoyl-[acyl-carrier protein]  (cytoplasm)
   Genes: Fasn
   KEGG R04537

76. 3-hydroxyacyl-[acyl-carrier-protein] dehydratase (n-C8:0) (reversible)
   H2O + 0.137239 prot_A0A0U1RNJ1 + Trans-Oct-2-enoyl-[acyl-carrier protein] => (R)-3-Hydroxyoctanoyl-[acyl-carrier protein]  (cytoplasm)
   Genes: Fasn
   KEGG R04537

77. 3-hydroxyacyl-[acyl-carrier-protein] dehydratase (n-C8:0)
   (R)-3-Hydroxyoctanoyl-[acyl-carrier protein] => H2O + Trans-Oct-2-enoyl-[acyl-carrier protein]  (cytoplasm)
   Genes: Htd2
   KEGG R04537

78. 3-hydroxyacyl-[acyl-carrier-protein] dehydratase (n-C8:0) (reversible)
   H2O + Trans-Oct-2-enoyl-[acyl-carrier protein] => (R)-3-Hydroxyoctanoyl-[acyl-carrier protein]  (cytoplasm)
   Genes: Htd2
   KEGG R04537

79. 3-oxoacyl-[acyl-carrier-protein] reductase (n-C8:0) (reversible)
   (R)-3-Hydroxyoctanoyl-[acyl-carrier protein] + NADP+ + 0.137239 prot_A0A0U1RNJ1 => 3-Oxooctanoyl-[acyl-carrier protein] + H+ + NADPH  (cytoplasm)
   Genes: Fasn
   KEGG R04536

80. 3-oxoacyl-[acyl-carrier-protein] reductase (n-C8:0)
   3-Oxooctanoyl-[acyl-carrier protein] + H+ + NADPH + 0.384548 prot_A0A068BEQ2 + 0.217593 prot_D3Z6C4 => (R)-3-Hydroxyoctanoyl-[acyl-carrier protein] + NADP+  (cytoplasm)
   Genes: Cbr4 and Hsd17b8
   KEGG R04536

81. 3-oxoacyl-[acyl-carrier-protein] reductase (n-C8:0) (reversible)
   (R)-3-Hydroxyoctanoyl-[acyl-carrier protein] + NADP+ + 0.951932 prot_A0A068BEQ2 + 0.538642 prot_D3Z6C4 => 3-Oxooctanoyl-[acyl-carrier protein] + H+ + NADPH  (cytoplasm)
   Genes: Cbr4 and Hsd17b8
   KEGG R04536

82. Enoyl-[acyl-carrier-protein] reductase (NADH) (n-C8:0)
   H+ + NADH + 0.137239 prot_A0A0U1RNJ1 + Trans-Oct-2-enoyl-[acyl-carrier protein] => NAD+ + Octanoyl-ACP (n-C8:0ACP)  (cytoplasm)
   Genes: Fasn
   KEGG R04958

83. Enoyl-[acyl-carrier-protein] reductase (NADH) (n-C8:0) (reversible)
   NAD+ + Octanoyl-ACP (n-C8:0ACP) + 0.137239 prot_A0A0U1RNJ1 => H+ + NADH + Trans-Oct-2-enoyl-[acyl-carrier protein]  (cytoplasm)
   Genes: Fasn
   KEGG R04958

84. Enoyl-[acyl-carrier-protein] reductase (NADH) (n-C8:0)
   H+ + NADH + 0.0133268 prot_A2A845 + Trans-Oct-2-enoyl-[acyl-carrier protein] => NAD+ + Octanoyl-ACP (n-C8:0ACP)  (cytoplasm)
   Genes: Mecr
   KEGG R04958

85. Enoyl-[acyl-carrier-protein] reductase (NADH) (n-C8:0) (reversible)
   NAD+ + Octanoyl-ACP (n-C8:0ACP) + 0.634345 prot_A2A845 => H+ + NADH + Trans-Oct-2-enoyl-[acyl-carrier protein]  (cytoplasm)
   Genes: Mecr
   KEGG R04958

86. Fatty-acyl-ACP hydrolase, EC 3.1.2.21
   H2O + Octanoyl-ACP (n-C8:0ACP) => Acyl carrier protein + H+ + Octanoate (N-C8:0)  (cytoplasm)
   Genes: Olah
   KEGG R08157

87. 3-oxoacyl-[acyl-carrier-protein] synthase (n-C8:0)
   Hexanoyl-ACP (n-C6:0ACP) + Malonyl-[acyl-carrier protein] + 168.903 prot_Q148P2 => 3-Oxooctanoyl-[acyl-carrier protein] + Acyl carrier protein + CO2  (cytoplasm)
   Genes: Oxsm
   KEGG R04957

88. Enoyl-[acyl-carrier-protein] reductase (NADH) (n-C6:0) (reversible)
   Hexanoyl-ACP (n-C6:0ACP) + NAD+ + 0.137239 prot_A0A0U1RNJ1 => H+ + NADH + Trans-Hex-2-enoyl-[acyl-carrier protein]  (cytoplasm)
   Genes: Fasn
   KEGG R04955

89. Enoyl-[acyl-carrier-protein] reductase (NADH) (n-C6:0)
   H+ + NADH + 0.0133268 prot_A2A845 + Trans-Hex-2-enoyl-[acyl-carrier protein] => Hexanoyl-ACP (n-C6:0ACP) + NAD+  (cytoplasm)
   Genes: Mecr
   KEGG R04955

90. Enoyl-[acyl-carrier-protein] reductase (NADH) (n-C6:0) (reversible)
   Hexanoyl-ACP (n-C6:0ACP) + NAD+ + 0.634345 prot_A2A845 => H+ + NADH + Trans-Hex-2-enoyl-[acyl-carrier protein]  (cytoplasm)
   Genes: Mecr
   KEGG R04955

91. Fatty-acyl-ACP hydrolase
   H2O + Hexanoyl-ACP (n-C6:0ACP) + 0.910841 prot_standard => Acyl carrier protein + H+ + Hexanoate (N-C6:0)  (cytoplasm)

92. 3-oxoacyl-[acyl-carrier-protein] synthase (n-C6:0)
   Butyryl-ACP (n-C4:0ACP) + Malonyl-[acyl-carrier protein] + 168.903 prot_Q148P2 => 3-Oxohexanoyl-[acyl-carrier protein] + Acyl carrier protein + CO2  (cytoplasm)
   Genes: Oxsm
   KEGG R04952

93. Beta-ketoacyl-ACP synthase
   Acetyl-ACP + Malonyl-[acyl-carrier protein] + 168.903 prot_Q148P2 => Acyl carrier protein + Acetoacetyl-ACP + CO2  (cytoplasm)
   Genes: Oxsm
   KEGG R04355

94. 3R 3 Hydroxybutanoyl acyl carrier proteinNADP oxidoreductase, EC 1.1.1.100
   Acetoacetyl-ACP + H+ + NADPH + 0.137239 prot_A0A0U1RNJ1 => (R)-3-Hydroxybutanoyl-[acp] + NADP+  (cytoplasm)
   Genes: Fasn
   KEGG R04533

95. 3R 3 Hydroxybutanoyl acyl carrier protein hydro lyase
   (R)-3-Hydroxybutanoyl-[acp] + 0.137239 prot_A0A0U1RNJ1 => But-2-enoyl-[acyl-carrier protein] + H2O  (cytoplasm)
   Genes: Fasn
   KEGG R04428

96. Enoyl-[acyl-carrier-protein] reductase (NADPH) (n-C4:0)
   But-2-enoyl-[acyl-carrier protein] + H+ + NADPH + 0.137239 prot_A0A0U1RNJ1 => Butyryl-ACP (n-C4:0ACP) + NADP+  (cytoplasm)
   Genes: Fasn
   KEGG R04428

97. Butyryl-ACP hydrolysis
   Butyryl-ACP (n-C4:0ACP) + H2O + 0.910841 prot_standard => Acyl carrier protein + Butyrate + H+  (cytoplasm)

98. Enoyl-[acyl-carrier-protein] reductase (NADPH) (n-C4:0) (reversible)
   Butyryl-ACP (n-C4:0ACP) + NADP+ + 0.137239 prot_A0A0U1RNJ1 => But-2-enoyl-[acyl-carrier protein] + H+ + NADPH  (cytoplasm)
   Genes: Fasn
   KEGG R04428

99. Enoyl-[acyl-carrier-protein] reductase (NADPH) (n-C4:0)
   But-2-enoyl-[acyl-carrier protein] + H+ + NADPH + 0.251741 prot_A2A845 => Butyryl-ACP (n-C4:0ACP) + NADP+  (cytoplasm)
   Genes: Mecr
   KEGG R04428

100. Enoyl-[acyl-carrier-protein] reductase (NADPH) (n-C4:0) (reversible)
   Butyryl-ACP (n-C4:0ACP) + NADP+ + 0.77893 prot_A2A845 => But-2-enoyl-[acyl-carrier protein] + H+ + NADPH  (cytoplasm)
   Genes: Mecr
   KEGG R04428

101. 3R 3 Hydroxybutanoyl acyl carrier protein hydro lyase (reversible)
   But-2-enoyl-[acyl-carrier protein] + H2O + 0.137239 prot_A0A0U1RNJ1 => (R)-3-Hydroxybutanoyl-[acp]  (cytoplasm)
   Genes: Fasn
   KEGG R04428

102. 3R 3 Hydroxybutanoyl acyl carrier protein hydro lyase
   (R)-3-Hydroxybutanoyl-[acp] => But-2-enoyl-[acyl-carrier protein] + H2O  (cytoplasm)
   Genes: Htd2
   KEGG R04428

103. 3R 3 Hydroxybutanoyl acyl carrier protein hydro lyase (reversible)
   But-2-enoyl-[acyl-carrier protein] + H2O => (R)-3-Hydroxybutanoyl-[acp]  (cytoplasm)
   Genes: Htd2
   KEGG R04428

104. 3R 3 Hydroxybutanoyl acyl carrier proteinNADP oxidoreductase (reversible), EC 1.1.1.100
   (R)-3-Hydroxybutanoyl-[acp] + NADP+ + 0.137239 prot_A0A0U1RNJ1 => Acetoacetyl-ACP + H+ + NADPH  (cytoplasm)
   Genes: Fasn
   KEGG R04533

105. 3R 3 Hydroxybutanoyl acyl carrier proteinNADP oxidoreductase, EC 1.1.1.100
   Acetoacetyl-ACP + H+ + NADPH + 0.384548 prot_A0A068BEQ2 + 0.217593 prot_D3Z6C4 => (R)-3-Hydroxybutanoyl-[acp] + NADP+  (cytoplasm)
   Genes: Cbr4 and Hsd17b8
   KEGG R04533

106. 3R 3 Hydroxybutanoyl acyl carrier proteinNADP oxidoreductase (reversible), EC 1.1.1.100
   (R)-3-Hydroxybutanoyl-[acp] + NADP+ + 0.951932 prot_A0A068BEQ2 + 0.538642 prot_D3Z6C4 => Acetoacetyl-ACP + H+ + NADPH  (cytoplasm)
   Genes: Cbr4 and Hsd17b8
   KEGG R04533

107. Tetradecanoyl acyl carrier proteinmalonyl acyl carrier protein C acyltransferase
   Malonyl-[acyl-carrier protein] + Myristoyl-ACP (n-C14:0ACP) + 168.903 prot_Q148P2 => 3-Oxohexadecanoyl-[acyl-carrier protein] + Acyl carrier protein + CO2  (cytoplasm)
   Genes: Oxsm
   KEGG R04968

108. 3-oxoacyl-[acyl-carrier-protein] synthase (n-C14:0), EC 2.3.1.41, 2.3.1.179
   Malonyl-[acyl-carrier protein] + Palmitoyl-ACP (n-C16:0ACP) + 168.903 prot_Q148P2 => 3-Oxooctadecanoyl-[acyl-carrier protein] + Acyl carrier protein + CO2  (cytoplasm)
   Genes: Oxsm
   KEGG R07762

109. 3-oxoacyl-[acyl-carrier-protein] reductase, EC 1.1.1.100
   3-Oxooctadecanoyl-[acyl-carrier protein] + H+ + NADPH + 0.910841 prot_standard => (R)-3-Hydroxyoctadecanoyl-[acyl-carrier protein] + NADP+  (cytoplasm)
   KEGG R07763

110. 3-oxoacyl-[acyl-carrier-protein] reductase (reversible), EC 1.1.1.100
   (R)-3-Hydroxyoctadecanoyl-[acyl-carrier protein] + NADP+ + 0.910841 prot_standard => 3-Oxooctadecanoyl-[acyl-carrier protein] + H+ + NADPH  (cytoplasm)
   KEGG R07763

111. 3-oxoacyl-[acyl-carrier-protein] reductase, EC 4.2.1.59
   (R)-3-Hydroxyoctadecanoyl-[acyl-carrier protein] + 0.910841 prot_standard => H2O + Trans-octadec-2-enoyl-[acyl-carrier protein]  (cytoplasm)
   KEGG R07764

112. 3-oxoacyl-[acyl-carrier-protein] reductase (reversible), EC 4.2.1.59
   H2O + 0.910841 prot_standard + Trans-octadec-2-enoyl-[acyl-carrier protein] => (R)-3-Hydroxyoctadecanoyl-[acyl-carrier protein]  (cytoplasm)
   KEGG R07764

113. octadecanoyl-[acp] reductase, EC 1.3.1.9
   H+ + NADH + 0.910841 prot_standard + Trans-octadec-2-enoyl-[acyl-carrier protein] => NAD+ + Octadecanoyl-ACP (n-C18:0ACP)  (cytoplasm)
   KEGG R07765

114. Fatty-acyl-ACP hydrolase, Octadecanoate, EC 3.1.2.14
   H2O + Octadecanoyl-ACP (n-C18:0ACP) + 0.910841 prot_standard => Acyl carrier protein + H+ + Octadecanoate (N-C18:0)  (cytoplasm)
   KEGG R08163

115. Fatty acid synthesis reaction, lipid content
   0.036 Docosahexaenoic acid, C22:6 + 0.0113 Eicosenoic acid, C20:1 + 0.0172 Adrenic Acid + 0.0858 Arachidonate + 0.011 Docosapentaenoic Acid + 0.0131 Dihomo-Gamma-Linolenate + 0.257 Hexadecanoate (N-C16:0) + 0.0495 Hexadecenoate (N-C16:1) + 0.0085 Margaric Acid + 0.205 Linoleate + 0.0147 Alpha-Linolenate + 0.0916 Octadecanoate (N-C18:0) + 0.1763 Octadecenoate (N-C18:1) + 0.910841 prot_standard + 0.009 Pentadecanoic Acid + 0.014 Tetradecanoic Acid => 0.0001 Total fatty acid  (cytoplasm)

116. PC(phosphatidylcholine) headgroup acylation using average fatty acid pool
   0.0002 Total fatty acid + Glycerophosphocholine + 2 H+ + 0.910841 prot_standard => 2 H2O + 0.0001 Phosphatidylcholine  (cytoplasm)

117. Generic Human Biomass Reaction
   0.505626 L-Alanine [cytoplasm] + 0.35926 L-Arginine [cytoplasm] + 0.279425 L-Asparagine [cytoplasm] + 0.352607 L-Aspartate [cytoplasm] + 20.745 ATP [cytoplasm] + 0.1495 Cholesterol [cytoplasm] + 0.003145 Cardiolipin [cytoplasm] + 0.039036 Cytidine-5'-Triphosphate [cytoplasm] + 0.046571 L-Cysteine [cytoplasm] + 0.013183 Deoxyadenosine Triphosphate [nucleus] + 0.009442 Deoxycytidine-5'-Triphosphate [nucleus] + 0.009898 Deoxyguanosine-5'-Triphosphate [nucleus] + 0.013091 Deoxythymidine-5'-Triphosphate [nucleus] + 0.275194 D-Glucose 6-Phosphate [cytoplasm] + 0.325996 L-Glutamine [cytoplasm] + 0.385872 L-Glutamate [cytoplasm] + 0.538891 Glycine [cytoplasm] + 0.036117 GTP [cytoplasm] + 20.6508 H2O [cytoplasm] + 0.126406 L-Histidine [cytoplasm] + 0.286078 L-Isoleucine [cytoplasm] + 0.545544 L-Leucine [cytoplasm] + 0.592114 L-Lysine [cytoplasm] + 0.153018 L-Methionine [cytoplasm] + 0.0273 1-Phosphatidyl-1D-Myo-Inositol [cytoplasm] + 2.625e-05 Phosphatidylcholine [cytoplasm] + 0.0535 Phosphatidylethanolamine [cytoplasm] + 0.0034 Phosphatidylglycerol [cytoplasm] + 0.259466 L-Phenylalanine [cytoplasm] + 0.412484 L-Proline [cytoplasm] + 0.910841 prot_standard [cytoplasm] + 0.02376 Phosphatidylserine [cytoplasm] + 0.392525 L-Serine [cytoplasm] + 0.01611 Sphingomyelin [cytoplasm] + 0.31269 L-Threonine [cytoplasm] + 0.013306 L-Tryptophan [cytoplasm] + 0.159671 L-Tyrosine [cytoplasm] + 0.053446 Uridine-5'-TrIphosphate [cytoplasm] + 0.352607 L-Valine [cytoplasm] => 20.6508 ADP [cytoplasm] + 20.6508 H+ [cytoplasm] + 20.6508 Orthophosphate [cytoplasm]

118. Lecithin–cholesterol acyltransferase, pooled phosphatidylcholine, EC 2.3.1.43
   Cholesterol + 0.0001 Phosphatidylcholine + 3.14734 prot_Q792D1 => 0.0001 Pooled cholesterol ester + 0.0001 Lysophosphatidylcholine pool, average acyl composition  (cytoplasm)
   Genes: Lcat

119. Reacylation of pooled lysophosphatidylcholine using average fatty acid pool
   0.0001 Total fatty acid + H+ + 0.0001 Lysophosphatidylcholine pool, average acyl composition + 0.910841 prot_standard => H2O + 0.0001 Phosphatidylcholine  (cytoplasm)

120. Phospholipase hydrolysis of pooled phosphatidylcholine
   H2O + 0.0001 Phosphatidylcholine + 9.31752e-05 prot_P97819 => 0.0001 Total fatty acid + H+ + 0.0001 Lysophosphatidylcholine pool, average acyl composition  (cytoplasm)
   Genes: Pla2g6

121. Phospholipase hydrolysis of pooled phosphatidylcholine
   H2O + 0.0001 Phosphatidylcholine + 1.67967e-05 prot_V5TDK8 => 0.0001 Total fatty acid + H+ + 0.0001 Lysophosphatidylcholine pool, average acyl composition  (cytoplasm)
   Genes: Pla2g2a

122. Phospholipase hydrolysis of pooled phosphatidylcholine
   H2O + 0.0001 Phosphatidylcholine + 5.90169e-05 prot_Q6AXH0 => 0.0001 Total fatty acid + H+ + 0.0001 Lysophosphatidylcholine pool, average acyl composition  (cytoplasm)
   Genes: Pla2g3

123. Phospholipase hydrolysis of pooled phosphatidylcholine
   H2O + 0.0001 Phosphatidylcholine + 8.86621e-05 prot_P47713 => 0.0001 Total fatty acid + H+ + 0.0001 Lysophosphatidylcholine pool, average acyl composition  (cytoplasm)
   Genes: Pla2g4a

124. Phospholipase hydrolysis of pooled phosphatidylcholine
   H2O + 0.0001 Phosphatidylcholine + 1.48772e-05 prot_A0A0G2JH03 => 0.0001 Total fatty acid + H+ + 0.0001 Lysophosphatidylcholine pool, average acyl composition  (cytoplasm)
   Genes: Pla2g12a

125. Phospholipase hydrolysis of pooled phosphatidylcholine
   H2O + 0.0001 Phosphatidylcholine + 1.66032e-05 prot_Q6GTW1 => 0.0001 Total fatty acid + H+ + 0.0001 Lysophosphatidylcholine pool, average acyl composition  (cytoplasm)
   Genes: Pla2g5

126. Phospholipase hydrolysis of pooled phosphatidylcholine
   H2O + 0.0001 Phosphatidylcholine + 1.96421e-05 prot_Q9QZT4 => 0.0001 Total fatty acid + H+ + 0.0001 Lysophosphatidylcholine pool, average acyl composition  (cytoplasm)
   Genes: Pla2g2f

127. Phospholipase hydrolysis of pooled phosphatidylcholine
   H2O + 0.0001 Phosphatidylcholine + 9.20183e-05 prot_P0C871 => 0.0001 Total fatty acid + H+ + 0.0001 Lysophosphatidylcholine pool, average acyl composition  (cytoplasm)
   Genes: Pla2g4b

128. Phospholipase hydrolysis of pooled phosphatidylcholine
   H2O + 0.0001 Phosphatidylcholine + 0.0001042 prot_Q50L42 => 0.0001 Total fatty acid + H+ + 0.0001 Lysophosphatidylcholine pool, average acyl composition  (cytoplasm)
   Genes: Pla2g4e

129. Phosphatidylcholine scramblase
   0.0001 Phosphatidylcholine [cytoplasm] => 0.0001 Phosphatidylcholine [endoplasmic_reticulum]
   MetaNetX MNXR102409

130. Phosphatidylcholine scramblase (reversible)
   0.0001 Phosphatidylcholine [endoplasmic_reticulum] => 0.0001 Phosphatidylcholine [cytoplasm]
   MetaNetX MNXR102409

131. octadecanoyl-[acp] oxidoreductase
   H+ + NADPH + Oxygen + Octadecanoyl-ACP (n-C18:0ACP) + 0.910841 prot_standard => 2 H2O + NADP+ + Cis-octadec-11-enoyl-[acyl-carrier protein] (n-C18:1)  (cytoplasm)
   KEGG R03370

132. Fatty-acyl-ACP hydrolase, Octadecenoate, EC 3.1.2.14
   H2O + Cis-octadec-11-enoyl-[acyl-carrier protein] (n-C18:1) + 0.910841 prot_standard => Acyl carrier protein + H+ + Octadecenoate (N-C18:1)  (cytoplasm)
   KEGG R02814

133. octadecanoyl-[acp] reductase (reversible), EC 1.3.1.9
   NAD+ + Octadecanoyl-ACP (n-C18:0ACP) + 0.910841 prot_standard => H+ + NADH + Trans-octadec-2-enoyl-[acyl-carrier protein]  (cytoplasm)
   KEGG R07765

134. hexadecanoyl-[acyl-carrier protein] hydrolase
   H2O + Palmitoyl-ACP (n-C16:0ACP) + 0.137239 prot_A0A0U1RNJ1 => Acyl carrier protein + H+ + Hexadecanoate (N-C16:0)  (cytoplasm)
   Genes: Fasn
   KEGG R01706

135. hexadecanoyl-[acp]:NADP+ trans-2-oxidoreductase (reversible)
   NADP+ + Palmitoyl-ACP (n-C16:0ACP) + 0.137239 prot_A0A0U1RNJ1 => H+ + NADPH + Trans-Hexadec-2-enoyl-[acyl-carrier protein]  (cytoplasm)
   Genes: Fasn
   KEGG R04970

136. hexadecanoyl-[acp]:NADP+ trans-2-oxidoreductase
   H+ + NADPH + 0.251741 prot_A2A845 + Trans-Hexadec-2-enoyl-[acyl-carrier protein] => NADP+ + Palmitoyl-ACP (n-C16:0ACP)  (cytoplasm)
   Genes: Mecr
   KEGG R04970

137. hexadecanoyl-[acp]:NADP+ trans-2-oxidoreductase (reversible)
   NADP+ + Palmitoyl-ACP (n-C16:0ACP) + 0.77893 prot_A2A845 => H+ + NADPH + Trans-Hexadec-2-enoyl-[acyl-carrier protein]  (cytoplasm)
   Genes: Mecr
   KEGG R04970

138. Tetradecanoyl-[acp] synthesis (reversible)
   Myristoyl-ACP (n-C14:0ACP) + NAD+ + 0.137239 prot_A0A0U1RNJ1 => H+ + NADH + Trans-Tetradec-2-enoyl-[acyl-carrier protein]  (cytoplasm)
   Genes: Fasn
   KEGG R04966

139. Tetradecanoyl-[acp] synthesis
   H+ + NADH + 0.0133268 prot_A2A845 + Trans-Tetradec-2-enoyl-[acyl-carrier protein] => Myristoyl-ACP (n-C14:0ACP) + NAD+  (cytoplasm)
   Genes: Mecr
   KEGG R04966

140. Tetradecanoyl-[acp] synthesis (reversible)
   Myristoyl-ACP (n-C14:0ACP) + NAD+ + 0.634345 prot_A2A845 => H+ + NADH + Trans-Tetradec-2-enoyl-[acyl-carrier protein]  (cytoplasm)
   Genes: Mecr
   KEGG R04966

141. tetradecanoyl-[acyl-carrier protein] hydrolase
   H2O + Myristoyl-ACP (n-C14:0ACP) + 0.137239 prot_A0A0U1RNJ1 => Acyl carrier protein + H+ + Tetradecanoic Acid  (cytoplasm)
   Genes: Fasn
   KEGG R08159